AGORA2 Escherichia coli H397: Beta-alanine metabolism
Organism: Escherichia coli H397
8 reactions and 19 genes.

1. Aminobutyraldehyde Dehydrogenase (ABUTD), EC 1.2.1.-, 1.2.1.19, 1.2.1.3
   4-Aminobutanal + H2O + NAD+ → 4-Aminobutanoate + 2 H+ + NADH  (cytosol)
   Genes: (WP_000997839.1 or WP_001075686.1 or WP_000183978.1 or WP_000115979.1 or WP_000153502.1) or ESPG_RS18405 or (ESPG_RS04355 or WP_001289178.1 or WP_000799949.1) or ESPG_RS18295

2. 4-Aminobutyraldehyde:nad[c]+ oxidoreductase (ABUTR), EC 1.2.1.3
   4-Aminobutanal + H2O + NADP+ ⇌ 4-Aminobutanoate + 2 H+ + NADPH  (cytosol)
   Genes: WP_000153502.1 or WP_000115979.1 or WP_000997839.1 or WP_000183978.1 or WP_001075686.1

3. Aspartate 1-Decarboxylase (ASP1DC), EC 4.1.1.11, 4.1.1.15
   L-aspartate + H+ → beta-alanine + CO2  (cytosol)
   Genes: 656398.3.2611.peg

4. beta-Alanyl-N(pai)-methyl-L-histidine hydrolase (BAMHH)
   Anserine + H2O ⇌ 3-Methylhistidine + beta-alanine  (cytosol)
   Genes: WP_000444545.1

5. N-(D-1-carboxyethyl)-beta-alanine:NAD+ oxidoreductase(beta-alanine-forming) (CEBALAOR)
   beta-Alanopine + H2O + NAD+ ⇌ beta-alanine + H+ + NADH + Pyruvate  (cytosol)
   Genes: WP_000624375.1 or ESPG_RS11645

6. N-Acetyl-beta-alanine amidohydrolase (NABALAAH)
   H2O + N-Acetyl-beta-alanine ⇌ Acetate + beta-alanine  (cytosol)
   Genes: WP_001298321.1 or ESPG_RS15650 or WP_000271154.1

7. beta-Alanyl-CoA cmmonia-lyase (BACOAAL)
   beta-Alanyl-CoA ⇌ H+ + Ammonium + acryloyl-CoA(4-)  (cytosol)
   Genes: ESPG_RS02580 or WP_001230079.1

8. Beta-Aminopropion Aldehyde:NAD+ Oxidoreductase (BAMPPALDOX)
   beta-Aminopropion aldehyde + H2O + NAD+ → beta-alanine + 2 H+ + NADH  (cytosol)
   Genes: (WP_000997839.1 or WP_001075686.1 or WP_000183978.1 or WP_000115979.1 or WP_000153502.1) or ESPG_RS18295

Genes: WP_000997839.1, WP_001075686.1, WP_000183978.1, WP_000115979.1, WP_000153502.1, ESPG_RS18405, ESPG_RS04355, WP_001289178.1, WP_000799949.1, ESPG_RS18295, 656398.3.2611.peg, ESPG_RS02580, WP_001230079.1, WP_000444545.1, WP_000624375.1, ESPG_RS11645, WP_001298321.1, ESPG_RS15650, WP_000271154.1